A KEGG organism pathway
Organism: Archaeoglobus sulfaticallidus (Prokaryotes > Archaea > Methanobacteriota > Archaeoglobus)
Genes are placed on KEGG's reference pathway by orthology. The organism may not use every step.

Reaction sequence 1
1) L-Glutamine => Carbamoyl phosphate. 2 ATP + L-Glutamine + HCO3- + H2O <=> 2 ADP + Orthophosphate + L-Glutamate + Carbamoyl phosphate (R00575, EC 6.3.5.5). Catalysed by carbamoyl-phosphate synthase large subunit: Asulf_00416; carbamoyl-phosphate synthase small subunit: Asulf_00417.
2) Carbamoyl phosphate => N-Carbamoyl-L-aspartate. Carbamoyl phosphate + L-Aspartate <=> Orthophosphate + N-Carbamoyl-L-aspartate (R01397, EC 2.1.3.2). Catalysed by aspartate carbamoyltransferase catalytic subunit: Asulf_01201; aspartate carbamoyltransferase regulatory subunit: Asulf_01200.
3) N-Carbamoyl-L-aspartate => (S)-Dihydroorotate. (S)-Dihydroorotate + H2O <=> N-Carbamoyl-L-aspartate (R01993, EC 3.5.2.3). Catalysed by dihydroorotase: Asulf_02276.
4) (S)-Dihydroorotate => Orotate. (S)-Dihydroorotate + NAD+ <=> Orotate + H+ + NADH (R01869, EC 1.3.1.14). Catalysed by dihydroorotate dehydrogenase electron transfer subunit: Asulf_00377; dihydroorotate dehydrogenase (NAD+) catalytic subunit: Asulf_00378.
5) Orotate + 5-Phospho-alpha-D-ribose 1-diphosphate => Orotidine 5'-phosphate. Orotidine 5'-phosphate + Diphosphate <=> Orotate + 5-Phospho-alpha-D-ribose 1-diphosphate (R01870, EC 2.4.2.10). Catalysed by orotate phosphoribosyltransferase: Asulf_00220.
6) Orotidine 5'-phosphate => UMP. Orotidine 5'-phosphate <=> UMP + CO2 (R00965, EC 4.1.1.23). Catalysed by orotidine-5'-phosphate decarboxylase: Asulf_00162.

Reaction sequence 2
1) 5-Amino-6-(1-D-ribitylamino)uracil => 5-Amino-5-(4-hydroxybenzyl)-6-(D-ribitylimino)-5,6-dihydrouracil. 5-Amino-6-(1-D-ribitylamino)uracil + L-Tyrosine + S-Adenosyl-L-methionine <=> 5-Amino-5-(4-hydroxybenzyl)-6-(D-ribitylimino)-5,6-dihydrouracil + Iminoglycine + L-Methionine + 5'-Deoxyadenosine (R12161, EC 2.5.1.147). Catalysed by 5-amino-6-(D-ribitylamino)uracil---L-tyrosine 4-hydroxyphenyl transferase: Asulf_02117.
2) 5-Amino-5-(4-hydroxybenzyl)-6-(D-ribitylimino)-5,6-dihydrouracil => 7,8-Didemethyl-8-hydroxy-5-deazariboflavin. 5-Amino-5-(4-hydroxybenzyl)-6-(D-ribitylimino)-5,6-dihydrouracil + S-Adenosyl-L-methionine <=> 7,8-Didemethyl-8-hydroxy-5-deazariboflavin + Ammonia + L-Methionine + 5'-Deoxyadenosine (R12162, EC 4.3.1.32). Catalysed by 7,8-didemethyl-8-hydroxy-5-deazariboflavin synthase: Asulf_02116.
3) New starting compound: (2S)-2-Phospholactate => (2S)-Lactyl-2-diphospho-5'-guanosine. (2S)-2-Phospholactate + GTP <=> (2S)-Lactyl-2-diphospho-5'-guanosine + Diphosphate (R09397, EC 2.7.7.68). Catalysed by 2-phospho-L-lactate/phosphoenolpyruvate guanylyltransferase: Asulf_00245.
4) (2S)-Lactyl-2-diphospho-5'-guanosine + 7,8-Didemethyl-8-hydroxy-5-deazariboflavin => Coenzyme F420-0. 7,8-Didemethyl-8-hydroxy-5-deazariboflavin + (2S)-Lactyl-2-diphospho-5'-guanosine <=> Coenzyme F420-0 + GMP (R09398, EC 2.7.8.28). Catalysed by LPPG:FO 2-phospho-L-lactate transferase: Asulf_01226.
5) Coenzyme F420-0 => Coenzyme F420-1. Coenzyme F420-0 + GTP + L-Glutamate <=> Coenzyme F420-1 + GDP + Orthophosphate (R09399, EC 6.3.2.31). Catalysed by coenzyme F420-0:L-glutamate ligase / coenzyme F420-1:gamma-L-glutamate ligase: Asulf_01561.
6) Coenzyme F420-1 => Coenzyme F420. Coenzyme F420-1 + GTP + L-Glutamate <=> Coenzyme F420 + GDP + Orthophosphate (R09400, EC 6.3.2.34). Catalysed by coenzyme F420-0:L-glutamate ligase / coenzyme F420-1:gamma-L-glutamate ligase: Asulf_01561.

Reaction sequence 3
1) UMP <=> UDP. ATP + UMP <=> ADP + UDP (R00158, EC 2.7.4.22). Catalysed by uridylate kinase: Asulf_01067.
2) UDP <=> UTP. ATP + UDP <=> ADP + UTP (R00156, EC 2.7.4.6). Catalysed by nucleoside-diphosphate kinase: Asulf_02259.
3) UTP => CTP. ATP + UTP + Ammonia <=> ADP + Orthophosphate + CTP (R00571, EC 6.3.4.2). Catalysed by CTP synthase: Asulf_00795. Alternatively: ATP + UTP + L-Glutamine + H2O <=> ADP + Orthophosphate + CTP + L-Glutamate (R00573, EC 6.3.4.2). Catalysed by CTP synthase: Asulf_00795.
4) CTP <=> CDP. ATP + CDP <=> ADP + CTP (R00570, EC 2.7.4.6). Catalysed by nucleoside-diphosphate kinase: Asulf_02259.

Reaction sequence 4
1) GTP => (8S)-3',8-Cyclo-7,8-dihydroguanosine 5'-triphosphate. GTP + S-Adenosyl-L-methionine + Reduced acceptor <=> (8S)-3',8-Cyclo-7,8-dihydroguanosine 5'-triphosphate + 5'-Deoxyadenosine + L-Methionine + Acceptor (R09394, EC 4.1.99.22). Catalysed by GTP 3',8-cyclase: Asulf_02271.
2) (8S)-3',8-Cyclo-7,8-dihydroguanosine 5'-triphosphate => Precursor Z. (8S)-3',8-Cyclo-7,8-dihydroguanosine 5'-triphosphate + H2O <=> Precursor Z + Diphosphate (R11372, EC 4.6.1.17). Catalysed by cyclic pyranopterin monophosphate synthase: Asulf_01477.
3) Precursor Z => Molybdopterin. Precursor Z + 2 Thiocarboxy-[sulfur-carrier protein] <=> Molybdopterin + 2 Sulfur-carrier protein (R09395, EC 2.8.1.12). Catalysed by molybdopterin synthase catalytic subunit: Asulf_01013.
4) Molybdopterin => Adenylated molybdopterin. ATP + Molybdopterin <=> Diphosphate + Adenylated molybdopterin (R09726, EC 2.7.7.75). Catalysed by molybdopterin adenylyltransferase: Asulf_02103.
5) Adenylated molybdopterin => Molybdoenzyme molybdenum cofactor. Adenylated molybdopterin + Molybdate <=> Molybdoenzyme molybdenum cofactor + AMP + H2O (R09735, EC 2.10.1.1). Catalysed by molybdopterin molybdotransferase: Asulf_00808, Asulf_00809, Asulf_02200.

Reaction sequence 5
1) IMP => N6-(1,2-Dicarboxyethyl)-AMP. GTP + IMP + L-Aspartate <=> GDP + Orthophosphate + N6-(1,2-Dicarboxyethyl)-AMP (R01135, EC 6.3.4.4). Catalysed by adenylosuccinate synthase: Asulf_00940.
2) N6-(1,2-Dicarboxyethyl)-AMP => AMP. N6-(1,2-Dicarboxyethyl)-AMP <=> Fumarate + AMP (R01083, EC 4.3.2.2). Catalysed by adenylosuccinate lyase: Asulf_00493.
3) AMP => ADP. ATP + AMP <=> 2 ADP (R00127, EC 2.7.4.3). Catalysed by adenylate kinase: Asulf_00712; adenylate kinase: Asulf_02274.
4) ADP => ATP. ATP + NDP <=> ADP + Nucleoside triphosphate (R00331, EC 2.7.4.6). Catalysed by nucleoside-diphosphate kinase: Asulf_02259.

Reaction sequence 6 (genes listed for only part of it)
1) Uroporphyrinogen III => Precorrin 2. 2 S-Adenosyl-L-methionine + Uroporphyrinogen III <=> 2 S-Adenosyl-L-homocysteine + Precorrin 2 (R03194, EC 2.1.1.107). Catalysed by uroporphyrin-III C-methyltransferase: Asulf_00563, Asulf_00917.
2) Precorrin 2 => Sirohydrochlorin. Precorrin 2 + NAD+ <=> Sirohydrochlorin + NADH + H+ (R03947, EC 1.3.1.76). Catalysed by precorrin-2 dehydrogenase: Asulf_00610.
3) Sirohydrochlorin => Cobalt-sirohydrochlorin. Sirohydrochlorin + Cobalt ion <=> Cobalt-sirohydrochlorin + 2 H+ (R05807, EC 4.99.1.3). Catalysed by sirohydrochlorin cobaltochelatase: Asulf_00548.
4) Cobalt-sirohydrochlorin => Cobalt-factor III. Cobalt-sirohydrochlorin + S-Adenosyl-L-methionine <=> Cobalt-factor III + S-Adenosyl-L-homocysteine (R05808, EC 2.1.1.151). Catalysed by precorrin-2/cobalt-factor-2 C20-methyltransferase: Asulf_02246.
5) Cobalt-factor III => Cobalt-precorrin 4. S-Adenosyl-L-methionine + Cobalt-factor III + Reduced acceptor <=> S-Adenosyl-L-homocysteine + Cobalt-precorrin 4 + Acceptor (R11580, EC 2.1.1.272). Catalysed by precorrin-3B C17-methyltransferase / cobalt-factor III methyltransferase: Asulf_00552.
6) Cobalt-precorrin 4 => Cobalt-precorrin 5A. Cobalt-precorrin 4 + S-Adenosyl-L-methionine <=> Cobalt-precorrin 5A + S-Adenosyl-L-homocysteine (R05810, EC 2.1.1.271). Catalysed by precorrin-4/cobalt-precorrin-4 C11-methyltransferase: Asulf_00554.
7) Cobalt-precorrin 5A => Cobalt-precorrin 5B. Cobalt-precorrin 5A + H2O <=> Cobalt-precorrin 5B + Acetaldehyde (R07772, EC 3.7.1.12). Catalysed by cobalt-precorrin 5A hydrolase: Asulf_00553.
8) Cobalt-precorrin 5B => Cobalt-precorrin 6. Cobalt-precorrin 5B + S-Adenosyl-L-methionine <=> Cobalt-precorrin 6 + S-Adenosyl-L-homocysteine (R07773, EC 2.1.1.195). Catalysed by cobalt-precorrin-5B (C1)-methyltransferase: Asulf_00550.
9) Cobalt-precorrin 6 => Cobalt-dihydro-precorrin 6. Reaction R05812. No gene is listed for this step.
10) Cobalt-dihydro-precorrin 6 => Cobalt-precorrin 7. Cobalt-dihydro-precorrin 6 + S-Adenosyl-L-methionine <=> Cobalt-precorrin 7 + S-Adenosyl-L-homocysteine + CO2 (R07774, EC 2.1.1.196). Catalysed by cobalt-precorrin-6B (C15)-methyltransferase: Asulf_02245.
11) Cobalt-precorrin 7 => Cobalt-precorrin 8. Cobalt-precorrin 7 + S-Adenosyl-L-methionine <=> Cobalt-precorrin 8 + S-Adenosyl-L-homocysteine (R07775, EC 2.1.1.289). Catalysed by cobalt-precorrin-7 (C5)-methyltransferase: Asulf_00549.
12) Cobalt-precorrin 8 <=> Cobyrinate (R05814, EC 5.4.99.60). Catalysed by precorrin-8X/cobalt-precorrin-8 methylmutase: Asulf_00551.
13) Cobyrinate => Cob(II)yrinate a,c diamide. Cobyrinate + 2 L-Glutamine + 2 ATP + 2 H2O <=> Cob(II)yrinate a,c diamide + 2 L-Glutamate + 2 ADP + 2 Orthophosphate (R05815, EC 6.3.5.11). Catalysed by cobyrinic acid a,c-diamide synthase: Asulf_01995.

Reaction sequence 7 (genes listed for only part of it)
1) L-Glutamyl-tRNA(Glu) => (S)-4-Amino-5-oxopentanoate. L-Glutamyl-tRNA(Glu) + NADPH + H+ <=> (S)-4-Amino-5-oxopentanoate + tRNA(Glu) + NADP+ (R04109, EC 1.2.1.70). Catalysed by glutamyl-tRNA reductase: Asulf_00559.
2) (S)-4-Amino-5-oxopentanoate => 5-Aminolevulinate. 5-Aminolevulinate <=> (S)-4-Amino-5-oxopentanoate (R02272, EC 5.4.3.8). Catalysed by glutamate-1-semialdehyde 2,1-aminomutase: Asulf_00561.
3) 5-Aminolevulinate => Porphobilinogen. 2 5-Aminolevulinate <=> Porphobilinogen + 2 H2O (R00036, EC 4.2.1.24). Catalysed by porphobilinogen synthase: Asulf_00560.
4) Porphobilinogen => Hydroxymethylbilane. 4 Porphobilinogen + H2O <=> Hydroxymethylbilane + 4 Ammonia (R00084, EC 2.5.1.61). Catalysed by hydroxymethylbilane synthase: Asulf_00562.
5) Hydroxymethylbilane => Uroporphyrinogen III. Hydroxymethylbilane <=> Uroporphyrinogen III + H2O (R03165, EC 4.2.1.75). Catalysed by uroporphyrinogen-III synthase: Asulf_00516.
6) Uroporphyrinogen III => Precorrin 2. Reaction R03194 (Asulf_00563, Asulf_00917), as in step 1 of reaction sequence 6.
7) Precorrin 2 => Sirohydrochlorin. Reaction R03947 (Asulf_00610), as in step 2 of reaction sequence 6.
8) Sirohydrochlorin => Siroheme. Reaction R02864. No gene is listed for this step.

Reaction sequence 8 (genes listed for only part of it)
1) GTP => 2,5-Diamino-6-(5-phospho-D-ribosylamino)pyrimidin-4(3H)-one. GTP + 4 H2O <=> Formate + 2,5-Diamino-6-(5-phospho-D-ribosylamino)pyrimidin-4(3H)-one + 2 Orthophosphate (R00425, EC 3.5.4.25). Catalysed by 3,4-dihydroxy 2-butanone 4-phosphate synthase / GTP cyclohydrolase II: Asulf_02037.
2) 2,5-Diamino-6-(5-phospho-D-ribosylamino)pyrimidin-4(3H)-one => 2,5-Diamino-6-(5-phospho-D-ribitylamino)pyrimidin-4(3H)-one. 2,5-Diamino-6-(5-phospho-D-ribosylamino)pyrimidin-4(3H)-one + NADH + H+ <=> 2,5-Diamino-6-(5-phospho-D-ribitylamino)pyrimidin-4(3H)-one + NAD+ (R09375, EC 1.1.1.302). Catalysed by 2,5-diamino-6-(ribosylamino)-4(3H)-pyrimidinone 5'-phosphate reductase: Asulf_00771. Alternatively: 2,5-Diamino-6-(5-phospho-D-ribosylamino)pyrimidin-4(3H)-one + NADPH + H+ <=> 2,5-Diamino-6-(5-phospho-D-ribitylamino)pyrimidin-4(3H)-one + NADP+ (R09376, EC 1.1.1.302). Catalysed by 2,5-diamino-6-(ribosylamino)-4(3H)-pyrimidinone 5'-phosphate reductase: Asulf_00771.
3) 2,5-Diamino-6-(5-phospho-D-ribitylamino)pyrimidin-4(3H)-one => 5-Amino-6-(5'-phospho-D-ribitylamino)uracil. Reaction R09377. No gene is listed for this step.
4) 5-Amino-6-(5'-phospho-D-ribitylamino)uracil => 5-Amino-6-(1-D-ribitylamino)uracil. Reaction R07280. No gene is listed for this step.
5) New starting compound: D-Ribulose 5-phosphate => L-3,4-Dihydroxybutan-2-one 4-phosphate. D-Ribulose 5-phosphate <=> L-3,4-Dihydroxybutan-2-one 4-phosphate + Formate (R07281, EC 4.1.99.12). Catalysed by 3,4-dihydroxy 2-butanone 4-phosphate synthase: Asulf_02079; 3,4-dihydroxy 2-butanone 4-phosphate synthase / GTP cyclohydrolase II: Asulf_02037.
6) 5-Amino-6-(1-D-ribitylamino)uracil + L-3,4-Dihydroxybutan-2-one 4-phosphate => 6,7-Dimethyl-8-(D-ribityl)lumazine. 5-Amino-6-(1-D-ribitylamino)uracil + L-3,4-Dihydroxybutan-2-one 4-phosphate <=> 6,7-Dimethyl-8-(D-ribityl)lumazine + 2 H2O + Orthophosphate (R04457, EC 2.5.1.78). Catalysed by 6,7-dimethyl-8-ribityllumazine synthase: Asulf_00135.
7) 6,7-Dimethyl-8-(D-ribityl)lumazine => Riboflavin. 2 6,7-Dimethyl-8-(D-ribityl)lumazine <=> Riboflavin + 5-Amino-6-(1-D-ribitylamino)uracil (R00066, EC 2.5.1.9). Catalysed by riboflavin synthase: Asulf_00136.
8) Riboflavin => FMN. Reaction R00549. No gene is listed for this step.
9) FMN => FAD. Reaction R00161. No gene is listed for this step.

Reaction sequence 9 (genes listed for only part of it)
1) 3-Methyl-2-oxobutanoic acid => 2-Dehydropantoate. Reaction R01226. No gene is listed for this step.
2) 2-Dehydropantoate => (R)-Pantoate. (R)-Pantoate + NADP+ <=> 2-Dehydropantoate + NADPH + H+ (R02472, EC 1.1.1.169). Catalysed by 2-dehydropantoate 2-reductase: Asulf_01117.
3) (R)-Pantoate => (R)-4-Phosphopantoate. ATP + (R)-Pantoate <=> ADP + (R)-4-Phosphopantoate (R09378, EC 2.7.1.169). Catalysed by pantoate kinase: Asulf_00328.
4) (R)-4-Phosphopantoate => D-4'-Phosphopantothenate. ATP + (R)-4-Phosphopantoate + beta-Alanine <=> AMP + Diphosphate + D-4'-Phosphopantothenate (R09379, EC 6.3.2.36). Catalysed by 4-phosphopantoate---beta-alanine ligase: Asulf_01592.
5) D-4'-Phosphopantothenate => (R)-4'-Phosphopantothenoyl-L-cysteine. CTP + D-4'-Phosphopantothenate + L-Cysteine <=> CMP + Diphosphate + (R)-4'-Phosphopantothenoyl-L-cysteine (R04231, EC 6.3.2.5). Catalysed by phosphopantothenoylcysteine decarboxylase / phosphopantothenate---cysteine ligase: Asulf_00329.
6) (R)-4'-Phosphopantothenoyl-L-cysteine => Pantetheine 4'-phosphate. (R)-4'-Phosphopantothenoyl-L-cysteine <=> Pantetheine 4'-phosphate + CO2 (R03269, EC 4.1.1.36). Catalysed by phosphopantothenoylcysteine decarboxylase / phosphopantothenate---cysteine ligase: Asulf_00329.
7) Pantetheine 4'-phosphate => Dephospho-CoA. ATP + Pantetheine 4'-phosphate <=> Diphosphate + Dephospho-CoA (R03035, EC 2.7.7.3). Catalysed by pantetheine-phosphate adenylyltransferase: Asulf_00146.
8) Dephospho-CoA => CoA. GTP + Dephospho-CoA <=> GDP + CoA (R12608, EC 2.7.1.237). Catalysed by GTP-dependent dephospho-CoA kinase: Asulf_00085.

Reaction sequence 10 (genes listed for only part of it)
1) Uroporphyrinogen III => Precorrin 2. Reaction R03194 (Asulf_00563, Asulf_00917), as in step 1 of reaction sequence 6.
2) Precorrin 2 => Precorrin 3A. S-Adenosyl-L-methionine + Precorrin 2 <=> S-Adenosyl-L-homocysteine + Precorrin 3A + H+ (R03948, EC 2.1.1.130). Catalysed by precorrin-2/cobalt-factor-2 C20-methyltransferase: Asulf_02246.
3) Precorrin 3A => Precorrin 3B. Reaction R05217. No gene is listed for this step.
4) Precorrin 3B => Precorrin 4. S-Adenosyl-L-methionine + Precorrin 3B <=> S-Adenosyl-L-homocysteine + Precorrin 4 (R05180, EC 2.1.1.131). Catalysed by precorrin-3B C17-methyltransferase / cobalt-factor III methyltransferase: Asulf_00552.
5) Precorrin 4 => Precorrin 5. S-Adenosyl-L-methionine + Precorrin 4 <=> S-Adenosyl-L-homocysteine + Precorrin 5 (R05181, EC 2.1.1.133). Catalysed by precorrin-4/cobalt-precorrin-4 C11-methyltransferase: Asulf_00554.
6) Precorrin 5 => Precorrin 6X. Reaction R05219. No gene is listed for this step.
7) Precorrin 6X => Precorrin 6Y. Reaction R05150. No gene is listed for this step.
8) Precorrin 6Y => Precorrin 8X. Reaction R05149. No gene is listed for this step.
9) Precorrin 8X <=> Hydrogenobyrinate (R05177, EC 5.4.99.61). Catalysed by precorrin-8X/cobalt-precorrin-8 methylmutase: Asulf_00551.
10) Hydrogenobyrinate => Hydrogenobyrinate a,c diamide. Hydrogenobyrinate + 2 L-Glutamine + 2 ATP + 2 H2O <=> Hydrogenobyrinate a,c diamide + 2 Orthophosphate + 2 L-Glutamate + 2 ADP (R05224, EC 6.3.5.9). Catalysed by cobyrinic acid a,c-diamide synthase: Asulf_01995.
11) Hydrogenobyrinate a,c diamide => Cob(II)yrinate a,c diamide. Reaction R05227. No gene is listed for this step.

Reaction sequence 11 (genes listed for only part of it)
1) Cob(II)yrinate a,c diamide => Adenosyl cobyrinate a,c diamide. 2 ATP + 2 Cob(II)yrinate a,c diamide + [Reduced NADPH---hemoprotein reductase] <=> 2 Triphosphate + 2 Adenosyl cobyrinate a,c diamide + [Oxidized NADPH---hemoprotein reductase] (R12184, EC 2.5.1.17). Catalysed by cob(I)alamin adenosyltransferase: Asulf_01715.
2) Adenosyl cobyrinate a,c diamide => Adenosyl cobyrinate hexaamide. Adenosyl cobyrinate a,c diamide + 4 L-Glutamine + 4 ATP + 4 H2O <=> Adenosyl cobyrinate hexaamide + 4 L-Glutamate + 4 Orthophosphate + 4 ADP (R05225, EC 6.3.5.10). Catalysed by adenosylcobyric acid synthase: Asulf_02235.
3) Adenosyl cobyrinate hexaamide => Adenosyl cobinamide. ATP + Adenosyl cobyrinate hexaamide + (R)-1-Aminopropan-2-ol <=> ADP + Orthophosphate + Adenosyl cobinamide (R07302, EC 6.3.1.10). Catalysed by adenosylcobinamide-phosphate synthase: Asulf_00566.
4) Adenosyl cobinamide => Adenosyl cobinamide phosphate. Reaction R05221 or R06558. No gene is listed for this step.
  Alternative to steps 3-4: Adenosyl cobyrinate hexaamide => Adenosyl cobinamide phosphate. Adenosyl cobyrinate hexaamide + D-1-Aminopropan-2-ol O-phosphate + ATP <=> Adenosyl cobinamide phosphate + ADP + Orthophosphate (R06529, EC 6.3.1.10). Catalysed by adenosylcobinamide-phosphate synthase: Asulf_00566.
5) Adenosyl cobinamide phosphate => Adenosine-GDP-cobinamide. Reaction R05222. No gene is listed for this step.
6) New starting compound: Dimethylbenzimidazole => N1-(5-Phospho-alpha-D-ribosyl)-5,6-dimethylbenzimidazole. Reaction R04148. No gene is listed for this step.
7) N1-(5-Phospho-alpha-D-ribosyl)-5,6-dimethylbenzimidazole => alpha-Ribazole. Reaction R04594. No gene is listed for this step.
8) Adenosine-GDP-cobinamide + alpha-Ribazole => Cobamide coenzyme. Cobamide coenzyme + GMP <=> Adenosine-GDP-cobinamide + alpha-Ribazole (R05223, EC 2.7.8.26). Catalysed by adenosylcobinamide-GDP ribazoletransferase: Asulf_00565.

Reaction sequence 12 (genes listed for only part of it)
1) D-Glyceraldehyde 3-phosphate => (5-Formylfuran-3-yl)methyl phosphate. (5-Formylfuran-3-yl)methyl phosphate + Orthophosphate + 2 H2O <=> 2 D-Glyceraldehyde 3-phosphate (R10935, EC 4.2.3.153). Catalysed by (5-formylfuran-3-yl)methyl phosphate synthase: Asulf_00733.
2) (5-Formylfuran-3-yl)methyl phosphate => [5-(Aminomethyl)furan-3-yl]methyl phosphate. Reaction R11038. No gene is listed for this step.
3) [5-(Aminomethyl)furan-3-yl]methyl phosphate => [5-(Aminomethyl)furan-3-yl]methyl diphosphate. [5-(Aminomethyl)furan-3-yl]methyl phosphate + ATP <=> [5-(Aminomethyl)furan-3-yl]methyl diphosphate + ADP (R11039, EC 2.7.4.31). Catalysed by 5-(aminomethyl)-3-furanmethanol phosphate kinase: Asulf_00363.
4) New starting compound: L-Tyrosine => Tyramine. L-Tyrosine <=> Tyramine + CO2 (R00736, EC 4.1.1.25). Catalysed by tyrosine decarboxylase / aspartate 1-decarboxylase: Asulf_00822.
5) Tyramine => gamma-Glutamyltyramine. ATP + Tyramine + L-Glutamate <=> ADP + Orthophosphate + gamma-Glutamyltyramine (R10902, EC 6.3.4.24). Catalysed by tyramine---L-glutamate ligase: Asulf_01700.
6) [5-(Aminomethyl)furan-3-yl]methyl diphosphate + gamma-Glutamyltyramine => (4-{4-[2-(gamma-L-Glutamylamino)ethyl]phenoxymethyl}furan-2-yl)methanamine. [5-(Aminomethyl)furan-3-yl]methyl diphosphate + gamma-Glutamyltyramine <=> (4-{4-[2-(gamma-L-Glutamylamino)ethyl]phenoxymethyl}furan-2-yl)methanamine + Diphosphate (R11040, EC 2.5.1.131). Catalysed by (4-(4-[2-(gamma-L-glutamylamino)ethyl]phenoxymethyl)furan-2-yl)methanamine synthase: Asulf_00362.

Reaction sequence 13 (genes listed for only part of it)
1) Chorismate => 3-[(1-Carboxyvinyl)oxy]benzoate. Chorismate <=> 3-[(1-Carboxyvinyl)oxy]benzoate + H2O (R10666, EC 4.2.1.151). Catalysed by chorismate dehydratase: Asulf_00151.
2) 3-[(1-Carboxyvinyl)oxy]benzoate => 6-Amino-6-deoxyfutalosine. S-Adenosyl-L-methionine + 3-[(1-Carboxyvinyl)oxy]benzoate + H2O <=> 6-Amino-6-deoxyfutalosine + L-Methionine + HCO3- (R10667, EC 2.5.1.120). Catalysed by aminodeoxyfutalosine synthase: Asulf_00150.
3) 6-Amino-6-deoxyfutalosine => Dehypoxanthine futalosine. Reaction R10668. No gene is listed for this step.
4) Dehypoxanthine futalosine => Cyclic dehypoxanthine futalosine. Dehypoxanthine futalosine + S-Adenosyl-L-methionine <=> Cyclic dehypoxanthine futalosine + 5'-Deoxyadenosine + L-Methionine (R08588, EC 1.21.98.1). Catalysed by cyclic dehypoxanthinyl futalosine synthase: Asulf_00152.
5) Cyclic dehypoxanthine futalosine => 1,4-Dihydroxy-6-naphthoate. Cyclic dehypoxanthine futalosine <=> 1,4-Dihydroxy-6-naphthoate + Glycerone (R08589, EC 4.1.99.29). Catalysed by 5,8-dihydroxy-2-naphthoate synthase: Asulf_00979.

Reaction sequence 14 (genes listed for only part of it)
1) Glycine + NAD+ => ADP-5-ethyl-4-methylthiazole-2-carboxylate. NAD+ + Glycine + Hydrogen sulfide <=> Nicotinamide + ADP-5-ethyl-4-methylthiazole-2-carboxylate + 3 H2O (R12026, EC 2.4.2.59). Catalysed by sulfide-dependent adenosine diphosphate thiazole synthase: Asulf_00980.
2) ADP-5-ethyl-4-methylthiazole-2-carboxylate => 2-(2-Carboxy-4-methylthiazol-5-yl)ethyl phosphate. Reaction R10711. No gene is listed for this step.
3) New starting compound: Aminoimidazole ribotide => 4-Amino-2-methyl-5-(phosphooxymethyl)pyrimidine. Aminoimidazole ribotide + S-Adenosyl-L-methionine <=> 4-Amino-2-methyl-5-(phosphooxymethyl)pyrimidine + 5'-Deoxyadenosine + L-Methionine + Formate + CO (R03472, EC 4.1.99.17). Catalysed by phosphomethylpyrimidine synthase: Asulf_01641.
4) 4-Amino-2-methyl-5-(phosphooxymethyl)pyrimidine => 4-Amino-5-hydroxymethyl-2-methylpyrimidine diphosphate. Reaction R04509. No gene is listed for this step.
5) 4-Amino-5-hydroxymethyl-2-methylpyrimidine diphosphate + 2-(2-Carboxy-4-methylthiazol-5-yl)ethyl phosphate => Thiamin monophosphate. 4-Amino-5-hydroxymethyl-2-methylpyrimidine diphosphate + 2-(2-Carboxy-4-methylthiazol-5-yl)ethyl phosphate <=> Thiamin monophosphate + Diphosphate + CO2 (R10712, EC 2.5.1.3). Catalysed by thiamine-phosphate pyrophosphorylase: Asulf_00717.
6) Thiamin monophosphate => Thiamin diphosphate. ATP + Thiamin monophosphate <=> ADP + Thiamin diphosphate (R00617, EC 2.7.4.16). Catalysed by thiamine-monophosphate kinase: Asulf_01475.

Reaction sequence 15 (genes listed for only part of it)
1) Siroheme => 12,18-Didecarboxysiroheme. Reaction R12000. No gene is listed for this step.
2) 12,18-Didecarboxysiroheme <=> Fe-coproporphyrin III (R12001). Catalysed by Fe-coproporphyrin III synthase: Asulf_02118.
3) Fe-coproporphyrin III => Heme. Fe-coproporphyrin III + 2 S-Adenosyl-L-methionine <=> Heme + 2 CO2 + 2 5'-Deoxyadenosine + 2 L-Methionine (R12002, EC 1.3.98.6). Catalysed by AdoMet-dependent heme synthase: Asulf_00101.

Further reactions
  L-Glutamate => L-Glutamyl-tRNA(Glu). tRNA(Glu) + L-Glutamate + ATP <=> L-Glutamyl-tRNA(Glu) + Diphosphate + AMP (R05578, EC 6.1.1.17). Catalysed by glutamyl-tRNA synthetase: Asulf_00533.
  3-Ketoglutaryl-[acp] methyl ester => 3-Hydroxyglutaryl-[acp] methyl ester. 3-Ketoglutaryl-[acp] methyl ester + NADPH + H+ <=> 3-Hydroxyglutaryl-[acp] methyl ester + NADP+ (R10116, EC 1.1.1.100). Catalysed by 3-oxoacyl-[acyl-carrier protein] reductase: Asulf_00050.
  3-Ketopimeloyl-[acp] methyl ester => 3-Hydroxypimeloyl-[acp] methyl ester. 3-Ketopimeloyl-[acp] methyl ester + NADPH + H+ <=> 3-Hydroxypimeloyl-[acp] methyl ester + NADP+ (R10120, EC 1.1.1.100). Catalysed by 3-oxoacyl-[acyl-carrier protein] reductase: Asulf_00050.
  Adenylyl-[sulfur-carrier protein] => Thiocarboxy-[sulfur-carrier protein]. [Enzyme]-S-sulfanylcysteine + Adenylyl-[sulfur-carrier protein] + Reduced acceptor <=> AMP + Thiocarboxy-[sulfur-carrier protein] + [Enzyme]-cysteine + Acceptor (R07461, EC 2.8.1.4). Catalysed by tRNA uracil 4-sulfurtransferase: Asulf_01118, Asulf_01564.
  4-Hydroxybenzoate + all-trans-Polyprenyl diphosphate => 4-Hydroxy-3-polyprenylbenzoate. all-trans-Polyprenyl diphosphate + 4-Hydroxybenzoate <=> 4-Hydroxy-3-polyprenylbenzoate + Diphosphate (R05000, EC 2.5.1.39). Catalysed by 4-hydroxybenzoate polyprenyltransferase: Asulf_00772.
  4-Hydroxy-3-polyprenylbenzoate => 2-Polyprenylphenol. 2-Polyprenylphenol + CO2 <=> 4-Hydroxy-3-polyprenylbenzoate (R04985, EC 4.1.1.98). Catalysed by 4-hydroxy-3-polyprenylbenzoate decarboxylase: Asulf_02247; flavin prenyltransferase: Asulf_00202.
  Deamino-NAD+ => NAD+. ATP + Deamino-NAD+ + Ammonia <=> AMP + Diphosphate + NAD+ (R00189, EC 6.3.1.5). Catalysed by NAD+ synthase: Asulf_01997.
  L-Valine <=> 3-Methyl-2-oxobutanoic acid. L-Valine + 2-Oxoglutarate <=> 3-Methyl-2-oxobutanoic acid + L-Glutamate (R01214, EC 2.6.1.42). Catalysed by branched-chain amino acid aminotransferase: Asulf_01666.
  L-Aspartate => beta-Alanine. L-Aspartate <=> beta-Alanine + CO2 (R00489, EC 4.1.1.11). Catalysed by tyrosine decarboxylase / aspartate 1-decarboxylase: Asulf_00822.
  Tetrahydrofolate => 5,10-Methylenetetrahydrofolate. 5,10-Methylenetetrahydrofolate + Glycine + H2O <=> Tetrahydrofolate + L-Serine (R00945, EC 2.1.2.1). Catalysed by glycine hydroxymethyltransferase: Asulf_02083.
  D-Ribose 5-phosphate + D-Glyceraldehyde 3-phosphate + L-Glutamine => Pyridoxal phosphate. D-Ribose 5-phosphate + D-Glyceraldehyde 3-phosphate + L-Glutamine <=> Pyridoxal phosphate + L-Glutamate + 3 H2O + Orthophosphate (R10089, EC 4.3.3.6). Catalysed by pyridoxal 5'-phosphate synthase pdxS subunit: Asulf_00282; pyridoxal 5'-phosphate synthase pdxT subunit: Asulf_00283.
  Heme => Heme O. Heme + H2O + trans,trans-Farnesyl diphosphate <=> Heme O + Diphosphate (R07411, EC 2.5.1.141). Catalysed by heme o synthase: Asulf_01016.
  4-Methyl-5-(2-phosphooxyethyl)thiazole + 4-Amino-5-hydroxymethyl-2-methylpyrimidine diphosphate => Thiamin monophosphate. 4-Amino-5-hydroxymethyl-2-methylpyrimidine diphosphate + 4-Methyl-5-(2-phosphooxyethyl)thiazole <=> Diphosphate + Thiamin monophosphate (R03223, EC 2.5.1.3). Catalysed by thiamine-phosphate pyrophosphorylase: Asulf_00717.
  NAD+ => NADP+. ATP + NAD+ <=> ADP + NADP+ (R00104, EC 2.7.1.23). Catalysed by NAD+ kinase: Asulf_00319.
  6-Hydroxymethyl-7,8-dihydropterin diphosphate => N-[(7,8-Dihydropterin-6-yl)methyl]-4-(beta-D-ribofuranosyl)aniline 5'-phosphate. 6-Hydroxymethyl-7,8-dihydropterin diphosphate + 4-(beta-D-Ribofuranosyl)aniline 5'-phosphate <=> N-[(7,8-Dihydropterin-6-yl)methyl]-4-(beta-D-ribofuranosyl)aniline 5'-phosphate + Diphosphate (R10339, EC 2.5.1.105). Catalysed by 7,8-dihydropterin-6-yl-methyl-4-(beta-D-ribofuranosyl)aminobenzene 5'-phosphate synthase: Asulf_00177.
  L-Methionine => S-Adenosyl-L-methionine. Orthophosphate + Diphosphate + S-Adenosyl-L-methionine <=> ATP + L-Methionine + H2O (R00177, EC 2.5.1.6). Catalysed by S-adenosylmethionine synthetase: Asulf_00207.
  Nicotinamide => Nicotinate. Nicotinamide + H2O <=> Nicotinate + Ammonia (R01268, EC 3.5.1.19). Catalysed by nicotinamidase/pyrazinamidase: Asulf_01056.
  Nicotinate => Nicotinate D-ribonucleotide. Nicotinate D-ribonucleotide + Diphosphate + ADP + Orthophosphate <=> Nicotinate + 5-Phospho-alpha-D-ribose 1-diphosphate + ATP + H2O + H+ (R01724, EC 6.3.4.21). Catalysed by nicotinate phosphoribosyltransferase: Asulf_01289.
  Cob(I)alamin => Cobamide coenzyme. ATP + Cob(I)alamin <=> Triphosphate + Cobamide coenzyme (R01492, EC 2.5.1.17). Catalysed by cob(I)alamin adenosyltransferase: Asulf_01715.

Name of this pathway: Biosynthesis of cofactors - Archaeoglobus sulfaticallidus
KEGG pathway ast01240
Class: Pathway map

Modules complete in this genome
  Adenine ribonucleotide biosynthesis, IMP => ADP,ATP (M00049)
  De novo pyrimidine biosynthesis, glutamine (+ PRPP) => UMP (M00051)
  Pyrimidine ribonucleotide biosynthesis, UMP => UDP/UTP,CDP/CTP (M00052)
  F420 biosynthesis, archaea (M00378)
  Molybdenum cofactor biosynthesis, GTP => molybdenum cofactor (M00880)
  Pyridoxal phosphate biosynthesis, R5P + glyceraldehyde-3P + glutamine => pyridoxal-P (M00916)
